1262925.0 (lanl/friendlyNets): Terpenoid backbone biosynthesis
Organism: Prevotella sp. CAG:386
15 reactions and 7 genes.
The model file names no subsystems; reactions are grouped by the subsystem or pathway that their identifiers have in BiGG, VMH, KEGG or MetaCyc, so a group may be only a fragment of its pathway.

- 2-C-methyl-D-erythritol4-phosphate + NADP ⇌ 1-deoxy-D-xylulose5-phosphate + NADPH + H+ in the cytosol. 1-Deoxy-D-xylulose-5-phosphate isomeroreductase (EC 1.1.1.267), encoded by CDC25465.1.
- CTP + 2-C-methyl-D-erythritol4-phosphate → PPi + 4--cytidine5-diphospho-2-C-methyl-D-erythritol in the cytosol. CTP: 2-C-Methyl-D-erythritol 4-phosphate cytidylyltransferase (EC 2.7.7.60), encoded by CDC29302.1.
- 4--cytidine5-diphospho-2-C-methyl-D-erythritol + ATP → ADP + H+ + 2-phospho-4--cytidine5-diphospho-2-C-methyl-D-erythritol in the cytosol. ATP:4-(Cytidine 5'-diphospho)-2-C-methyl-D-erythritol 2-phosphotransferase (EC 2.7.1.148), encoded by CDC27890.1.
- 2-phospho-4--cytidine5-diphospho-2-C-methyl-D-erythritol ⇌ 2-C-methyl-D-erythritol2-4-cyclodiphosphate + CMP in the cytosol. 2-Phospho-4-(cytidine 5'-diphospho)-2-C-methyl-D-erythritol CMP-lyase (cyclizing) (EC 4.6.1.12), encoded by CDC24059.1.
- 2 H+ + 2-C-methyl-D-erythritol2-4-cyclodiphosphate + 2 Reducedferredoxin → H2O + 1-Hydroxy-2-methyl-2-butenyl 4-diphosphate + 2 Oxidizedferredoxin in the cytosol. (E)-4-hydroxy-3-methylbut-2-en-1-yl-diphosphate:oxidized ferredoxinoxidoreductase (hydrating) (EC 1.17.7.1), no gene assigned.
- 1-Hydroxy-2-methyl-2-butenyl 4-diphosphate + NADH + H+ → H2O + NAD + DMAPP in the cytosol. 1-hydroxy-2-methyl-2-(E)-butenyl 4-diphosphate reductase (dmpp) (EC 1.17.1.2), encoded by CDC24479.1.
- Isopentenyldiphosphate ⇌ DMAPP in the cytosol. Isopentenyl-diphosphate delta3-delta2-isomerase (EC 5.3.3.2), encoded by CDC27134.1.
- Isopentenyldiphosphate + DMAPP → Geranyldiphosphate + PPi + H+ in the cytosol. Dimethylallyl-diphosphate:isopentenyl-diphosphate (EC 2.5.1.1), no gene assigned.
- Isopentenyldiphosphate + Geranyldiphosphate → PPi + H+ + Farnesyldiphosphate in the cytosol. Geranyl-diphosphate:isopentenyl-diphosphate geranyltrans-transferase (EC 2.5.1.10), no gene assigned.
- Isopentenyldiphosphate + Farnesyldiphosphate → Geranylgeranyl diphosphate + PPi + H+ in the cytosol. trans,trans-Farnesyl-diphosphate:isopentenyl-diphosphate farnesyltranstransferase (EC 2.5.1.29), encoded by CDC24366.1.
- 4 Isopentenyldiphosphate + Farnesyldiphosphate → 4 PPi + 4 H+ + all-trans-Heptaprenyl diphosphate in the cytosol. (2E,6E)-farnesyl-diphosphate:isopentenyl-diphosphate farnesyltranstransferase (adding 4 isopentenyl units) (EC 2.5.1.30), no gene assigned.
- NADPH + H+ + 1-Hydroxy-2-methyl-2-butenyl 4-diphosphate → H2O + NADP + Isopentenyldiphosphate in the cytosol. isopentenyl-diphosphate:NAD(P)+ oxidoreductase (EC 1.17.1.2), encoded by CDC24479.1.
- 7 Isopentenyldiphosphate + trans,trans,cis-Geranylgeranyl diphosphate → 7 PPi + 7 H+ + Bactoprenyl diphosphate in the cytosol. (2E,6E)-farnesyl-diphosphate:isopentenyl-diphosphate cistransferase (adding 8 isopentenyl units) (EC 2.5.1.31), no gene assigned.
- Protein C-terminal S-farnesyl-L-cysteine methyl ester + S-Adenosyl-homocysteine → Protein C-terminal S-farnesyl-L-cysteine + S-Adenosyl-L-methionine in the cytosol. S-Adenosyl-L-methionine:protein-C-terminal-S-farnesyl-L-cysteine O-methyltransferase (EC 2.1.1.100), no gene assigned.
- H+ + Methanol + Protein C-terminal S-farnesyl-L-cysteine → H2O + Protein C-terminal S-farnesyl-L-cysteine methyl ester in the cytosol. prenylcycteine methylesterase (EC 3.1.1.-), no gene assigned.